Riboflavin metabolism - Campylobacter jejuni 4031
KEGG pathway cjx00740
Organism: Campylobacter jejuni 4031 (Prokaryotes > Bacteria > Campylobacterota > Campylobacter)
Projected from a reference pathway through KEGG orthologs, so not all of it need apply to this organism.
Only part of this genome's gene assignments is listed here.
Class: Metabolism > Metabolism of cofactors and vitamins

Riboflavin biosynthesis, plants and bacteria, GTP => riboflavin/FMN/FAD (module M00125, partly present)
Step 1: GTP => 2,5-Diamino-6-(5-phospho-D-ribosylamino)pyrimidin-4(3H)-one. GTP + 4 H2O <=> Formate + 2,5-Diamino-6-(5-phospho-D-ribosylamino)pyrimidin-4(3H)-one + 2 Orthophosphate (R00425, EC 3.5.4.25). Catalysed by GTP cyclohydrolase II: BN867_09840; 3,4-dihydroxy 2-butanone 4-phosphate synthase / GTP cyclohydrolase II: BN867_05810.
Step 2: 2,5-Diamino-6-(5-phospho-D-ribosylamino)pyrimidin-4(3H)-one => 5-Amino-6-(5'-phosphoribosylamino)uracil. 2,5-Diamino-6-(5-phospho-D-ribosylamino)pyrimidin-4(3H)-one + H2O <=> 5-Amino-6-(5'-phosphoribosylamino)uracil + Ammonia (R03459, EC 3.5.4.26). Catalysed by diaminohydroxyphosphoribosylaminopyrimidine deaminase / 5-amino-6-(5-phosphoribosylamino)uracil reductase: BN867_15910.
Step 3: 5-Amino-6-(5'-phosphoribosylamino)uracil => 5-Amino-6-(5'-phospho-D-ribitylamino)uracil. 5-Amino-6-(5'-phospho-D-ribitylamino)uracil + NADP+ <=> 5-Amino-6-(5'-phosphoribosylamino)uracil + NADPH + H+ (R03458, EC 1.1.1.193). Catalysed by diaminohydroxyphosphoribosylaminopyrimidine deaminase / 5-amino-6-(5-phosphoribosylamino)uracil reductase: BN867_15910.
Step 4: 5-Amino-6-(5'-phospho-D-ribitylamino)uracil => 5-Amino-6-(1-D-ribitylamino)uracil. Reaction R07280.
Step 5: New starting compound: D-Ribulose 5-phosphate => L-3,4-Dihydroxybutan-2-one 4-phosphate. D-Ribulose 5-phosphate <=> L-3,4-Dihydroxybutan-2-one 4-phosphate + Formate (R07281, EC 4.1.99.12). Catalysed by 3,4-dihydroxy 2-butanone 4-phosphate synthase / GTP cyclohydrolase II: BN867_05810.
Step 6: 5-Amino-6-(1-D-ribitylamino)uracil + L-3,4-Dihydroxybutan-2-one 4-phosphate => 6,7-Dimethyl-8-(D-ribityl)lumazine. 5-Amino-6-(1-D-ribitylamino)uracil + L-3,4-Dihydroxybutan-2-one 4-phosphate <=> 6,7-Dimethyl-8-(D-ribityl)lumazine + 2 H2O + Orthophosphate (R04457, EC 2.5.1.78). Catalysed by 6,7-dimethyl-8-ribityllumazine synthase: BN867_03560.
Step 7: 6,7-Dimethyl-8-(D-ribityl)lumazine => Riboflavin. 2 6,7-Dimethyl-8-(D-ribityl)lumazine <=> Riboflavin + 5-Amino-6-(1-D-ribitylamino)uracil (R00066, EC 2.5.1.9). Catalysed by riboflavin synthase: BN867_12110.
Step 8: Riboflavin => FMN. ATP + Riboflavin <=> ADP + FMN (R00549, EC 2.7.1.26). Catalysed by riboflavin kinase / FMN adenylyltransferase: BN867_05980.
Step 9: FMN => FAD. ATP + FMN <=> Diphosphate + FAD (R00161, EC 2.7.7.2). Catalysed by riboflavin kinase / FMN adenylyltransferase: BN867_05980.

Further reactions
Dimethylallyl phosphate + Reduced FMN => Prenylated FMNH2. Dimethylallyl phosphate + Reduced FMN <=> Prenylated FMNH2 + Orthophosphate (R11225, EC 2.5.1.129). Catalysed by flavin prenyltransferase: BN867_07690.
